Pentose and glucuronate interconversions in Anaerofustis stercorihominis (metagenomic species pangenome msp_0601c)
Subsystem of Gut microbiome atlas model msp_0601c, a genome-scale metabolic model of Anaerofustis stercorihominis (metagenomic species pangenome msp_0601c). It holds 4 reactions.
The model file names no subsystems; reactions are grouped by the subsystem or pathway that their identifiers have in BiGG, VMH, KEGG or MetaCyc, so a group may be only a fragment of its pathway.

1. 2,5-dioxopentanoate:NADP+ 5-oxidoreductase (rxn00196), EC 1.2.1.26
   H2O + NADP + 2,5-Dioxopentanoate => NADPH + 2-Oxoglutarate + 2 H+  (cytosol)

2. D-xylose:NADP+ 1-oxidoreductase (rxn01042), EC 1.1.1.179
   NADP + Xylose <=> NADPH + H+ + D-Xylonolactone  (cytosol)

3. ATP:D-xylulose 5-phosphotransferase (rxn01199), EC 2.7.1.17
   ATP + D-Lyxulose => ADP + D-Xylulose5-phosphate  (cytosol)

4. beta-D-Glucuronoside glucuronosohydrolase (rxn06005), EC 3.2.1.31
   H2O + Glucuronide => Alcohol + Glucuronate  (cytosol)